Pathway: Benzoate degradation - Sphingorhabdus sp. SMR4y
KEGG pathway sfla00362
Organism: Sphingorhabdus sp. SMR4y (Prokaryotes > Bacteria > Alphaproteobacteria > Sphingorhabdus)
The steps and any description are KEGG's general ones. This genome's genes are matched to them by orthology.
Class: Metabolism > Xenobiotics biodegradation and metabolism

Reactions:
- Cyclohexane-1-carboxylate => trans-4-Hydroxycyclohexanecarboxylate. Cyclohexane-1-carboxylate + 2 Reduced ferredoxin + Oxygen + 2 H+ <=> trans-4-Hydroxycyclohexanecarboxylate + 2 Oxidized ferredoxin + H2O (R13327, EC 1.14.15.40). Catalysed by 3-phenylpropionate/trans-cinnamate dioxygenase ferredoxin reductase component: fdr (SPHFLASMR4Y_00997); ferredoxin, 2Fe-2S: fdxE (SPHFLASMR4Y_00410), fdxE (SPHFLASMR4Y_00432), thcC (SPHFLASMR4Y_01624).
- 2-Hydroxy-2,4-pentadienoate => 4-Hydroxy-2-oxopentanoate. 2-Hydroxy-2,4-pentadienoate + H2O <=> 4-Hydroxy-2-oxopentanoate (R02601, EC 4.2.1.80). Catalysed by 2-oxopent-4-enoate/cis-2-oxohex-4-enoate hydratase: tesE (SPHFLASMR4Y_02368).
- 4-Hydroxy-2-oxopentanoate => Acetaldehyde + Pyruvate. Acetaldehyde + Pyruvate <=> 4-Hydroxy-2-oxopentanoate (R00750, EC 4.1.3.39). Catalysed by 4-hydroxy-2-oxovalerate/4-hydroxy-2-oxohexanoate aldolase: bphI (SPHFLASMR4Y_02366).
- Acetaldehyde <=> Acetyl-CoA. Acetaldehyde + CoA + NAD+ <=> Acetyl-CoA + NADH + H+ (R00228, EC 1.2.1.10). Catalysed by acetaldehyde/propanal dehydrogenase: bphJ (SPHFLASMR4Y_02367).
- 3-Oxoadipyl-CoA => Succinyl-CoA + Acetyl-CoA. Succinyl-CoA + Acetyl-CoA <=> CoA + 3-Oxoadipyl-CoA (R00829, EC 2.3.1.16). Catalysed by acetyl-CoA acyltransferase: fadA (SPHFLASMR4Y_00791), fadA (SPHFLASMR4Y_02675), fadA (SPHFLASMR4Y_02770).
- 3,4-Dihydroxybenzoate => 4-Carboxy-2-hydroxymuconate semialdehyde. 3,4-Dihydroxybenzoate + Oxygen <=> 4-Carboxy-2-hydroxymuconate semialdehyde (R01632, EC 1.13.11.8). Catalysed by protocatechuate 4,5-dioxygenase, alpha chain: ligA (SPHFLASMR4Y_02987); protocatechuate 4,5-dioxygenase, beta chain: ligB (SPHFLASMR4Y_02362), ligB (SPHFLASMR4Y_02988).
- Parapyruvate => Pyruvate. Parapyruvate <=> 2 Pyruvate (R00008, EC 4.1.3.17). Catalysed by 4-hydroxy-4-methyl-2-oxoglutarate aldolase: proA (SPHFLASMR4Y_02983).
- 4-Hydroxybenzoate <=> 3,4-Dihydroxybenzoate. 4-Hydroxybenzoate + Oxygen + NADPH + H+ <=> 3,4-Dihydroxybenzoate + NADP+ + H2O (R01298, EC 1.14.13.2). Catalysed by p-hydroxybenzoate 3-monooxygenase: pobA (SPHFLASMR4Y_00330).
- Pimeloyl-CoA => 6-Carboxyhex-2-enoyl-CoA. Pimeloyl-CoA + NAD+ <=> 6-Carboxyhex-2-enoyl-CoA + NADH + H+ (R05311, EC 1.3.1.62). Catalysed by pimeloyl-CoA dehydrogenase large subunit: mmgC (SPHFLASMR4Y_02335); pimeloyl-CoA dehydrogenase small subunit: pigA (SPHFLASMR4Y_02336).
- 3-Hydroxypimeloyl-CoA => 3-Oxopimeloyl-CoA. 3-Hydroxypimeloyl-CoA + NAD+ <=> 3-Oxopimeloyl-CoA + NADH + H+ (R05305, EC 1.1.1.35). Catalysed by 3-hydroxyacyl-CoA dehydrogenase / enoyl-CoA hydratase / 3-hydroxybutyryl-CoA epimerase: fadJ (SPHFLASMR4Y_02321); 3-hydroxyacyl-CoA dehydrogenase: fadB (SPHFLASMR4Y_00794).
- 3-Oxopimeloyl-CoA => Glutaryl-CoA. 3-Oxopimeloyl-CoA + CoA <=> Glutaryl-CoA + Acetyl-CoA (R05586, EC 2.3.1.16). Catalysed by acetyl-CoA acyltransferase: fadA.
- Crotonoyl-CoA => (S)-3-Hydroxybutanoyl-CoA. (S)-3-Hydroxybutanoyl-CoA <=> Crotonoyl-CoA + H2O (R03026, EC 4.2.1.17). Catalysed by enoyl-CoA hydratase: echA8 (SPHFLASMR4Y_00126); 3-hydroxyacyl-CoA dehydrogenase / enoyl-CoA hydratase / 3-hydroxybutyryl-CoA epimerase: fadJ.
- (S)-3-Hydroxybutanoyl-CoA => Acetoacetyl-CoA. (S)-3-Hydroxybutanoyl-CoA + NADP+ <=> Acetoacetyl-CoA + NADPH + H+ (R01976, EC 1.1.1.157). Catalysed by 3-hydroxybutyryl-CoA dehydrogenase: hbd (SPHFLASMR4Y_01848).
- Acetoacetyl-CoA => Acetyl-CoA. 2 Acetyl-CoA <=> CoA + Acetoacetyl-CoA (R00238, EC 2.3.1.16, 2.3.1.9). Catalysed by acetyl-CoA C-acetyltransferase: fadA, thlA (SPHFLASMR4Y_00673), fadA (SPHFLASMR4Y_02322), SPHFLASMR4Y_02685.
- 4-Methoxybenzoate => 4-Hydroxybenzoate. 4-Methoxybenzoate + Reduced acceptor + Oxygen <=> 4-Hydroxybenzoate + Formaldehyde + Acceptor + H2O (R01306, EC 1.14.99.15). Catalysed by 4-methoxybenzoate monooxygenase (O-demethylating): SPHFLASMR4Y_02994.
- 2-Hydroxy-2-hydropyrone-4,6-dicarboxylate => 2-Pyrone-4,6-dicarboxylate. 2-Hydroxy-2-hydropyrone-4,6-dicarboxylate + NAD+ <=> 2-Pyrone-4,6-dicarboxylate + NADH + H+ (R04278, EC 1.1.1.312). Catalysed by 2-hydroxy-4-carboxymuconate semialdehyde hemiacetal dehydrogenase: ligC (SPHFLASMR4Y_02989).
- 2-Pyrone-4,6-dicarboxylate => (1E)-4-Oxobut-1-ene-1,2,4-tricarboxylate. 2-Pyrone-4,6-dicarboxylate + H2O <=> (1E)-4-Oxobut-1-ene-1,2,4-tricarboxylate (R04277, EC 3.1.1.57). Catalysed by 2-pyrone-4,6-dicarboxylate lactonase: ligI (SPHFLASMR4Y_02981).
- (1E)-4-Oxobut-1-ene-1,2,4-tricarboxylate => 4-Carboxy-4-hydroxy-2-oxoadipate. 4-Carboxy-4-hydroxy-2-oxoadipate <=> (1E)-4-Oxobut-1-ene-1,2,4-tricarboxylate + H2O (R04478, EC 4.2.1.83). Catalysed by 4-oxalmesaconate hydratase: SPHFLASMR4Y_02986.
- 4-Carboxy-4-hydroxy-2-oxoadipate <=> Oxaloacetate + Pyruvate (R00350, EC 4.1.3.17). Catalysed by 4-hydroxy-4-methyl-2-oxoglutarate aldolase: proA.
- (1E)-4-Oxobut-1-ene-1,2,4-tricarboxylate <=> (1E,3E)-4-Hydroxybuta-1,3-diene-1,2,4-tricarboxylate (R07839, EC 5.3.2.8). Catalysed by 4-oxalomesaconate tautomerase: galD (SPHFLASMR4Y_02982).
- 2-Hydroxy-2-hydropyrone-4,6-dicarboxylate => 2-Pyrone-4,6-dicarboxylate. 2-Hydroxy-2-hydropyrone-4,6-dicarboxylate + NADP+ <=> 2-Pyrone-4,6-dicarboxylate + NADPH + H+ (R04279, EC 1.1.1.312). Catalysed by 2-hydroxy-4-carboxymuconate semialdehyde hemiacetal dehydrogenase: ligC.
